One subsystem of Path2Models BMID000000140423, a genome-scale metabolic model of Pseudomonas putida (strain GB-1): 3 reactions and 6 genes.
The model assigns no subsystems; reactions are grouped by the KEGG pathway of their KEGG reaction, so a group may be only a fragment of its pathway. Arrows are two-way because the pipeline did not curate directions.

reaction | equation | compartment | EC | gene rule | PMID
Protocatechuate:oxygen 3,4-oxidoreductase (decyclizing) | 2 H(+) + 3-carboxy-cis,cis-muconate(3-) <-> 3,4-dihydroxybenzoate + dioxygen | intracellular | 1.13.11.3 | PputGB1_4650 or PputGB1_4651 or MetaCyc_GIXB_4729_MONOMER or MetaCyc_GIXB_4728_MONOMER | -
salicylate,NADH:oxygen oxidoreductase (1-hydroxylating, decarboxylating) | 2 H(+) + NADH(2-) + salicylate + dioxygen <-> CO(2) + catechol + H2O + NAD(+) | intracellular | 1.14.13.1 | PputGB1_3586 or MetaCyc_GIXB_3647_MONOMER | -
1-hydroxy-2-naphthoate,NADH:oxygen oxidoreductase (2-hydroxylating, decarboxylating) | 2 H(+) + NADH(2-) + 1-hydroxy-2-naphthoate + dioxygen <-> CO(2) + H2O + NAD(+) + naphthalene-1,2-diol | intracellular | 1.14.13.1, 1.14.13.135 | PputGB1_3586 | -

Genes: PputGB1_4650, PputGB1_4651, MetaCyc_GIXB_4729_MONOMER, MetaCyc_GIXB_4728_MONOMER, PputGB1_3586, MetaCyc_GIXB_3647_MONOMER

Subsystem: Polycyclic aromatic hydrocarbon degradation